Ochrobactrum_A_rhizosphaerae_MAG_01_testmultiplegenomes (TheMEMOLab/SalmonMicrobialGenomeAtlas_SMGA): Glutamate metabolism
Organism: an organism or community that the file does not name
9 reactions and 17 genes.

1. (S)-1-pyrroline-5-carboxylate:NADP+ oxidoreductase
   1-Pyrroline-5-carboxylate + 2 H2O + NADP+ ⇌ L-glutamate + H+ + NADPH  (cytosol)
   Genes: Ochrobactrum_A_rhizosphaerae_MAG_01__testmultiplegenomes.RAST.CDS.3574

2. Glutamine Synthetase, EC 6.3.1.2
   ATP + L-glutamate + Ammonium → ADP + L-glutamine + H+ + phosphate  (cytosol)
   Genes: Ochrobactrum_A_rhizosphaerae_MAG_01__testmultiplegenomes.RAST.CDS.2659 or Ochrobactrum_A_rhizosphaerae_MAG_01__testmultiplegenomes.RAST.CDS.2865

3. glutaminase, EC 1.4.1.13, 1.4.7.1, 3.5.1.2
   L-glutamine + H2O → L-glutamate + Ammonium  (cytosol)
   Genes: Ochrobactrum_A_rhizosphaerae_MAG_01__testmultiplegenomes.RAST.CDS.3966 or Ochrobactrum_A_rhizosphaerae_MAG_01__testmultiplegenomes.RAST.CDS.2649 or (Ochrobactrum_A_rhizosphaerae_MAG_01__testmultiplegenomes.RAST.CDS.3961 or Ochrobactrum_A_rhizosphaerae_MAG_01__testmultiplegenomes.RAST.CDS.61)

4. glutamate dehydrogenase (NAD), EC 1.4.1.2, 1.4.1.3, 1.4.1.4
   L-glutamate + H2O + NAD+ → 2-Oxoglutarate + H+ + NADH + Ammonium  (cytosol)
   Genes: Ochrobactrum_A_rhizosphaerae_MAG_01__testmultiplegenomes.RAST.CDS.2399

5. D-alanine transaminase, EC 2.6.1.21
   2-Oxoglutarate + D-alanine ⇌ D-Glutamate + Pyruvate  (cytosol)
   Genes: Ochrobactrum_A_rhizosphaerae_MAG_01__testmultiplegenomes.RAST.CDS.3404

6. glutamate racemase, EC 5.1.1.3
   D-Glutamate ⇌ L-glutamate  (cytosol)
   Genes: Ochrobactrum_A_rhizosphaerae_MAG_01__testmultiplegenomes.RAST.CDS.3115

7. glutamate dehydrogenase (NADP), EC 1.4.1.13, 1.4.1.3, 1.4.1.4
   L-glutamate + H2O + NADP+ ⇌ 2-Oxoglutarate + H+ + NADPH + Ammonium  (cytosol)
   Genes: (Ochrobactrum_A_rhizosphaerae_MAG_01__testmultiplegenomes.RAST.CDS.247 or Ochrobactrum_A_rhizosphaerae_MAG_01__testmultiplegenomes.RAST.CDS.990) or (Ochrobactrum_A_rhizosphaerae_MAG_01__testmultiplegenomes.RAST.CDS.67 or Ochrobactrum_A_rhizosphaerae_MAG_01__testmultiplegenomes.RAST.CDS.989 or Ochrobactrum_A_rhizosphaerae_MAG_01__testmultiplegenomes.RAST.CDS.246) or (Ochrobactrum_A_rhizosphaerae_MAG_01__testmultiplegenomes.RAST.CDS.523 or Ochrobactrum_A_rhizosphaerae_MAG_01__testmultiplegenomes.RAST.CDS.1608)

8. L-Glutamate:NADP+ oxidoreductase (transaminating)
   2 L-glutamate + NADP+ ⇌ 2-Oxoglutarate + L-glutamine + H+ + NADPH  (cytosol)
   Genes: (Ochrobactrum_A_rhizosphaerae_MAG_01__testmultiplegenomes.RAST.CDS.989 or Ochrobactrum_A_rhizosphaerae_MAG_01__testmultiplegenomes.RAST.CDS.67 or Ochrobactrum_A_rhizosphaerae_MAG_01__testmultiplegenomes.RAST.CDS.246) and (Ochrobactrum_A_rhizosphaerae_MAG_01__testmultiplegenomes.RAST.CDS.247 or Ochrobactrum_A_rhizosphaerae_MAG_01__testmultiplegenomes.RAST.CDS.990)

9. 1-pyrroline-5-carboxylate dehydrogenase, EC 1.2.1.88, 1.5.1.12
   L-Glutamate 5-semialdehyde + H2O + NAD+ → L-glutamate + 2 H+ + NADH  (cytosol)
   Genes: Ochrobactrum_A_rhizosphaerae_MAG_01__testmultiplegenomes.RAST.CDS.3574

Genes: Ochrobactrum_A_rhizosphaerae_MAG_01__testmultiplegenomes.RAST.CDS.3404, Ochrobactrum_A_rhizosphaerae_MAG_01__testmultiplegenomes.RAST.CDS.2659, Ochrobactrum_A_rhizosphaerae_MAG_01__testmultiplegenomes.RAST.CDS.2865, Ochrobactrum_A_rhizosphaerae_MAG_01__testmultiplegenomes.RAST.CDS.2399, Ochrobactrum_A_rhizosphaerae_MAG_01__testmultiplegenomes.RAST.CDS.247, Ochrobactrum_A_rhizosphaerae_MAG_01__testmultiplegenomes.RAST.CDS.990, Ochrobactrum_A_rhizosphaerae_MAG_01__testmultiplegenomes.RAST.CDS.67, Ochrobactrum_A_rhizosphaerae_MAG_01__testmultiplegenomes.RAST.CDS.989, Ochrobactrum_A_rhizosphaerae_MAG_01__testmultiplegenomes.RAST.CDS.246, Ochrobactrum_A_rhizosphaerae_MAG_01__testmultiplegenomes.RAST.CDS.523, Ochrobactrum_A_rhizosphaerae_MAG_01__testmultiplegenomes.RAST.CDS.1608, Ochrobactrum_A_rhizosphaerae_MAG_01__testmultiplegenomes.RAST.CDS.3966, Ochrobactrum_A_rhizosphaerae_MAG_01__testmultiplegenomes.RAST.CDS.2649, Ochrobactrum_A_rhizosphaerae_MAG_01__testmultiplegenomes.RAST.CDS.3961, Ochrobactrum_A_rhizosphaerae_MAG_01__testmultiplegenomes.RAST.CDS.61, Ochrobactrum_A_rhizosphaerae_MAG_01__testmultiplegenomes.RAST.CDS.3115, Ochrobactrum_A_rhizosphaerae_MAG_01__testmultiplegenomes.RAST.CDS.3574